Folate Metabolism in an organism or community that the file does not name
Subsystem of 132 (SBRG/bigg_models), a genome-scale metabolic model of an organism or community that the file does not name. It holds 9 reactions and 10 genes.

1. Glycolaldehyde dehydrogenase, EC 1.2.1.21
   H2O + NAD+ + Glycolaldehyde → 2 H+ + NADH + Glycolate  (cytosol)
   Genes: ECED1_1573

2. Aminomethyltransferase, EC 2.1.2.10
   H+ + 5-Formyltetrahydrofolate → H2O + 5,10-Methenyltetrahydrofolate  (cytosol)
   Genes: ECED1_3370

3. Methenyltetrahydrofolate cyclohydrolase, EC 1.5.1.15, 3.5.4.9
   5,10-Methenyltetrahydrofolate + H2O ⇌ H+ + 10-Formyltetrahydrofolate  (cytosol)
   Genes: ECED1_0549

4. Formyltetrahydrofolate deformylase, EC 3.5.1.10
   H2O + 10-Formyltetrahydrofolate → H+ + 5,6,7,8-Tetrahydrofolate + Formate  (cytosol)
   Genes: ECED1_1383

5. Formate-tetrahydrofolate ligase, EC 6.3.4.3
   5,6,7,8-Tetrahydrofolate + ATP + Formate → ADP + Phosphate + 10-Formyltetrahydrofolate  (cytosol)

6. Glycine Cleavage System, EC 1.4.4.2, 1.8.1.4, 2.1.2.10
   Glycine + NAD+ + 5,6,7,8-Tetrahydrofolate → Ammonium + NADH + CO2 + 5,10-Methylenetetrahydrofolate  (cytosol)
   Genes: ECED1_3362 and ECED1_3361 and ECED1_3363 and ECED1_0120

7. Methylenetetrahydrofolate dehydrogenase (NADP), EC 1.5.1.5
   5,10-Methylenetetrahydrofolate + NADP+ ⇌ NADPH + 5,10-Methenyltetrahydrofolate  (cytosol)
   Genes: ECED1_0549

8. Tetrahydrofolate aminomethyltransferase, EC 2.1.2.10
   5,10-Methenyltetrahydrofolate + H2O → H+ + 5-Formyltetrahydrofolate  (cytosol)
   Genes: ECED1_2978

9. 5,10-methylenetetrahydrofolate reductase (NADH), EC 1.5.1.20
   2 H+ + NADH + 5,10-Methylenetetrahydrofolate → NAD+ + 5-Methyltetrahydrofolate  (cytosol)
   Genes: ECED1_4647

Genes: ECED1_3370, ECED1_1383, ECED1_1573, ECED1_3362, ECED1_3361, ECED1_3363, ECED1_0120, ECED1_0549, ECED1_4647, ECED1_2978